De Novo Triacylglycerol Biosynthesis TG(18:0/20:0/22:0) (SMP0074703, PW075719)

Organism: Bos taurus
Category: Metabolic

Summary
A triglyceride (TG, triacylglycerol, TAG, or triacylglyceride) is an ester derived from glycerol and three fatty acids. Triglycerides are the main constituents of body fat in humans and other animals, as well as vegetable fat. They are also present in the blood to enable the bidirectional transference of adipose fat and blood glucose from the liver, and are a major component of human skin oils (Wikipedia). De novo biosynthesis of triglycerides is also known as the phosphatidic acid pathway, and it is mainly associated with the liver and adipose tissue. All membrane-localized enzymes are coloured dark green in the image. First, dihydroxyacetone phosphate (or glycerone phosphate) from glycolysis is used by the cytosolic enzyme glycerol-3-phosphate dehydrogenase [NAD(+)] to synthesize sn-glycerol 3-phosphate. Second, the mitochondrial outer membrane enzyme glycerol-3-phosphate acyltransferase esterifies an acyl-group to the sn-1 position of sn-glycerol 3-phosphate to form 1-acyl-sn-glycerol 3-phosphate (lysophosphatidic acid or LPA). The next three steps are localized to the endoplasmic reticulum membrane. The enzyme 1-acyl-sn-glycerol-3-phosphate acyltransferase converts LPA into phosphatidic acid (1,2-diacyl-sn-glycerol 3-phosphate) by esterifying an acyl-group to the sn-2 position of the glycerol backbone. Next, magnesium-dependent phosphatidate phosphatase catalyzes the conversion of phosphatidic acid into diacylglycerol. Last, the enzyme diacylglycerol O-acyltransferase synthesizes triacylglycerol from diacylglycerol and a fatty acyl-CoA.

Reactions and transport
1. NADH + Dihydroxyacetone phosphate + Hydrogen Ion => NAD + Glycerol 3-phosphate; catalyst: Glycerol-3-phosphate dehydrogenase [NAD(+)], cytoplasmic (GPD1)
2. Stearoyl-CoA + Glycerol 3-phosphate => Coenzyme A + LPA(18:0/0:0); catalyst: Dihydroxyacetone phosphate acyltransferase (GNPAT)
3. Transport: LPA(18:0/0:0) [Mitochondrial Outer Membrane] => LPA(18:0/0:0) [Endoplasmic Reticulum Membrane]
4. Eicosanoyl-CoA + LPA(18:0/0:0) => Coenzyme A + PA(18:0/20:0); catalyst: 1-acyl-sn-glycerol-3-phosphate acyltransferase alpha (AGPAT1)
5. PA(18:0/20:0) + Water => DG(18:0/20:0/0:0) + Phosphate; catalyst: Lipin 1 (LPIN1)
6. Docosanoyl-CoA + DG(18:0/20:0/0:0) => Coenzyme A + TG(18:0/20:0/22:0); catalyst: Diacylglycerol O-acyltransferase 1 (DGAT1)

Linked pathways
Glycolysis via Dihydroxyacetone phosphate

Proteins
Glycerol-3-phosphate dehydrogenase [NAD(+)], cytoplasmic (GPD1, Q5EA88); Dihydroxyacetone phosphate acyltransferase (GNPAT, A4IF87); Lipin 1 (LPIN1, E1BPE8); Diacylglycerol O-acyltransferase 1 (DGAT1, Q8MK44); 1-acyl-sn-glycerol-3-phosphate acyltransferase alpha (AGPAT1, Q95JH2)

Metabolites
Coenzyme A; DG(18:0/20:0/0:0); Dihydroxyacetone phosphate; Docosanoyl-CoA; Eicosanoyl-CoA; Glycerol 3-phosphate; Hydrogen Ion; LPA(18:0/0:0); NAD; NADH; PA(18:0/20:0); Phosphate; Stearoyl-CoA; TG(18:0/20:0/22:0); Water